bsubtilis (hollowjellyfish0405/GEM-Analysis-gapseq-AlphaGEM-Zebrafish): 2,4,5-trichlorophenoxyacetate degradation
Organism: an organism or community that the file does not name
3 reactions and 9 genes.

1. 3-oxoadipate:NAD+ oxidoreductase (rxn02141_c0), EC 1.3.1.32
   H+ + NADH + Maleylacetate => NAD + 3-Oxoadipate  (cytosol)
   Genes: sp_O06478_O06478 or sp_O34660_O34660 or sp_P39634_P39634 or sp_P42236_P42236 or sp_P42412_P42412 or sp_P71016_P71016 or sp_P94358_P94358 or sp_P94391_P94391 or sp_P94428_P94428
   KEGG R02988; MetaNetX MNXR107871

2. 3-oxoadipate:NADP+ oxidoreductase (rxn02142_c0), EC 1.3.1.32
   H+ + NADPH + Maleylacetate => NADP + 3-Oxoadipate  (cytosol)
   Genes: sp_O06478_O06478 or sp_O34660_O34660 or sp_P39634_P39634 or sp_P42236_P42236 or sp_P42412_P42412 or sp_P71016_P71016 or sp_P94358_P94358 or sp_P94391_P94391 or sp_P94428_P94428
   KEGG R02989; MetaNetX MNXR107872

3. maleylacetate reductase (rxn16086_c0), EC 1.3.1.32
   H+ + NADH + 5-Methylmaleylacetate => NAD + 2-Methyl-3-oxoadipate  (cytosol)
   Genes: sp_O06478_O06478 or sp_O34660_O34660 or sp_P39634_P39634 or sp_P42236_P42236 or sp_P42412_P42412 or sp_P71016_P71016 or sp_P94358_P94358 or sp_P94391_P94391 or sp_P94428_P94428

Genes: sp_O06478_O06478, sp_O34660_O34660, sp_P39634_P39634, sp_P42236_P42236, sp_P42412_P42412, sp_P71016_P71016, sp_P94358_P94358, sp_P94391_P94391, sp_P94428_P94428